1249653.3 (emmamglass/PATHGENN), a genome-scale metabolic model of Ehrlichia chaffeensis str. Liberty: subsystems with one or two reactions
The model file names no subsystems; reactions are grouped by the subsystem or pathway that their identifiers have in BiGG, VMH, KEGG or MetaCyc, so a group may be only a fragment of its pathway.
Identifiers like echj:ECHJAX_0658 are KEGG genes, often of other species, which seem to stand in for this genome's matching genes.

Biosynthesis of ansamycins
- ribose-5-phosphate + Aminofructose 6-phosphate ⇌ Iminoerythrose 4-phosphate + Sedoheptulose7-phosphate in the cytosol. 1-deoxy-1-imino-D-erythrose 4-phosphate synthase (EC 2.2.1.1), encoded by echj:ECHJAX_0658.

Carbon fixation in photosynthetic organisms
- D-fructose-6-phosphate + Glyceraldehyde3-phosphate ⇌ D-Erythrose4-phosphate + D-Xylulose5-phosphate in the cytosol. Transketolase, Putative (EC 2.2.1.1), encoded by echj:ECHJAX_0658.
- Glycerone-phosphate + D-Erythrose4-phosphate ⇌ Sedoheptulose 1,7-bisphosphate in the cytosol. Sedoheptulose 1,7-Bisphosphate D-Glyceraldehyde-3-Phosphate-Lyase (EC 4.1.2.-, 4.1.2.13), encoded by ech:ECH_0097.

Biosynthesis of unsaturated fatty acids
- 3-Oxostearoyl-CoA + NADPH + H+ ⇌ 3-Hydroxystearoyl-CoA + NADP in the cytosol. rxn07573 (EC 1.1.1.-), encoded by ech:ECH_0669 or lpak:GDS87_09945.

Peptidoglycan biosynthesis
- UDP-N-acetylmuramoyl-L-alanyl-D-glutamyl-L-lysine + ATP + Ala-Ala ⇌ UDP-N-acetylmuramoyl-L-alanyl-D-glutamyl-L-lysyl-D-alanyl-D-alanine + ADP + Phosphate + H+ in the cytosol. Udp-N-Acetylmuramoyl-L-Alanyl-D-Glutamyl-L-Lysine:Alanyl-D-Alanine Ligase (Adp-Forming) (EC 6.3.2.10), encoded by hmo:HM1_1592 or halk:CUU95_12670 or net:Neut_0908.

gallate degradation II
- Gallate + O2 → 2-Pyrone-4,6-dicarboxylate + H2O + H+ in the cytosol. Gallate:oxygen 3,4-oxidoreductase (decyclizing) (EC 1.13.11.3), encoded by ech:ECH_0368.

Aminoacyl-tRNA biosynthesis
- L-Glutamine + Glu-tRNA(Gln) + H2O + ATP ⇌ Gln-tRNA(Gln) + ADP + Phosphate + L-Glutamate + H+ in the cytosol. Glu-Trna(Gln):L-Glutamine Amido-Ligase(Adp-Forming) (EC 6.3.5.7), encoded by ech:ECH_1025 or ech:ECH_0703 or ech:ECH_0813.
- Asn-tRNA(Asn) + ADP + Phosphate + L-Glutamate + 2 H+ ⇌ Asp-tRNA(Asn) + H2O + ATP + L-Glutamine in the cytosol. Asp-tRNA(Asn):L-glutamine amido-ligase (ADP-forming) (EC 6.3.5.6), encoded by ech:ECH_1025 or ech:ECH_0703 or ech:ECH_0813.

Steroid degradation
- 3-HSA + FMNH2 + O2 → FMN + 3,4-Dihydroxy-9,10-secoandrosta-1,3,5(10)-triene-9,17-dione + H2O in the cytosol. 3-Hydroxy-9,10-Secoandrosta-1,3,5(10)-Triene-9,17-Dione,Fmnh2:Oxygen Oxidoreductase (EC 1.14.14.12), encoded by pve:UC34_07050.

C5-Branched dibasic acid metabolism
- Itaconate + ATP + CoA ⇌ Itaconyl-CoA + ADP + Phosphate in the cytosol. Itaconate--CoA ligase (ADP-forming) (EC 6.2.1.5), encoded by ech:ECH_0980 or ech:ECH_0979.

Glycerolipid metabolism
- Glyceride + H2O ⇌ Carboxylic acid + Glycerol + H+ in the cytosol. Monoacylglycerol Acylhydrolase (EC 3.1.1.23, 3.1.1.79), encoded by sdo:SD1155_03255.

superpathway of cytosolic glycolysis (plants), pyruvate dehydrogenase and TCA cycle
- NAD + CoA + 2-Oxoglutarate ⇌ NADH + CO2 + Succinyl-CoA in the cytosol. 2-Oxoglutarate dehydrogenase complex (EC 1.2.1.M9, 1.2.4.2, 1.8.1.4), encoded by ech:ECH_1065 or ech:ECH_0509 or ech:ECH_0992 or echl:ECHLIB_0311.

pyruvate fermentation to acetate and lactate I
- Pyruvate + NAD + CoA ⇌ NADH + CO2 + Acetyl-CoA in the cytosol. Pyruvate Dehydrogenase (EC 1.2.1.-, 1.2.1.M10, 1.2.4.1), encoded by ech:ECH_0509 or ech:ECH_0992 or ech:ECH_0220 or echa:ECHHL_0966 or ech:ECH_0149.

D-Alanine metabolism
- 2 D-Alanine + ATP → ADP + Phosphate + H+ + Ala-Ala in the cytosol. ALAALAr (EC 6.3.2.4), encoded by mmn:midi_01206.

Chlorocyclohexane and chlorobenzene degradation
- Chloroacetic acid + H2O ⇌ Cl- + Glycolate + H+ in the cytosol. Chloroacetic acid halidohydrolase (EC 3.8.1.2, 3.8.1.3), encoded by mhey:H2LOC_016615.

Drug metabolism - other enzymes
- 6-Thioinosine 5'-monophosphate + H2O + NAD ⇌ 6-Thioxanthine 5'-monophosphate + NADH + H+ in the cytosol. 6-thioinosine 5'-monophosphate:NAD+ oxidoreductase (EC 1.1.1.205), encoded by mru:mru_1208 or echa:ECHHL_0189.
- H2O + ATP + L-Glutamine + 6-Thioxanthine 5'-monophosphate ⇌ 6-Thioguanosine monophosphate + PPi + AMP + L-Glutamate + 3 H+ in the cytosol. 6-Thioxanthine 5'-Monophosphate:L-Glutamine Amido-Ligase (Amp-Forming) (EC 6.3.5.2), encoded by ech:ECH_0123.

Lipopolysaccharide biosynthesis
- Lipid A disaccharide + ATP ⇌ Lipid IV(A) + ADP + H+ in the cytosol. Lipid-A 4'-Kinase (EC 2.7.1.130), encoded by neu:NE2164.

Phenylpropanoid biosynthesis
- 5-Hydroxyferuloyl-CoA + S-Adenosyl-L-methionine ⇌ Sinapoyl-CoA + S-Adenosyl-homocysteine + H+ in the cytosol. S-Adenosyl-L-Methionine:Caffeoyl-Coa 3-O-Methyltransferase (EC 2.1.1.104), encoded by afw:Anae109_0058.

Butanoate metabolism
- 4-Hydroxybutanoate + Acetyl-CoA ⇌ Acetate + 4-Hydroxybutyryl-CoA in the cytosol. RXN-8889 (EC 2.8.3.-), encoded by arf:AR1Y2_2846.

molybdenum cofactor biosynthesis
- Molybdate + 5'-O-{[({[(5aR,8R,9aR)-2-amino-4-oxo-6-sulfanyl-7-sulfido-3,5,5a,8,9a,10-hexahydro-4H-pyrano[3,2-g]pteridin-8-yl]methoxy}phosphinato)oxy]phosphinato}adenosine + H+ ⇌ Mo-molybdopterin + H2O + AMP in the cytosol. Adenylyl-Molybdopterin:Molybdate Molybdate Transferase (Amp-Forming) (EC 2.10.1.1), encoded by iva:Isova_2221 or aai:AARI_04680.

Tryptophan metabolism
- 2-Oxoadipate + NAD + CoA ⇌ Glutaryl-CoA + NADH + CO2 in the cytosol. 2-Oxoadipate Dehydrogenase Complex (EC 1.2.4.2, 1.8.1.4, 2.3.1.61), encoded by echl:ECHLIB_0311.
- Indole-3-acetamide + H2O → Indoleacetate + NH3 in the cytosol. Indole Acetamide Hydrolase (EC 3.5.1.4), encoded by lagg:B0E33_10030.

Lipoic acid metabolism
- Apoprotein + Octanoyl-ACP ⇌ Protein N6-(octanoyl)lysine + H+ + ACP in the cytosol. octanoyl-[acp]:protein N6-octanoyltransferase (EC 2.3.1.181), encoded by pcre:NCTC12858_00622 or ech:ECH_0371.

Galactose metabolism
- UDP-glucose ⇌ UDP-galactose in the cytosol. 4-epimerase (EC 5.1.3.2), encoded by noh:G5V57_01460.

Inositol phosphate metabolism
- Inositol 1-phosphate + H2O → L-Inositol + Phosphate in the cytosol. 1D-myo-Inositol 1-phosphate phosphohydrolase (EC 3.1.3.25), encoded by echa:ECHHL_0686.
- Inositol 4-phosphate + H2O → Phosphate + L-Inositol in the cytosol. 1D-myo-Inositol 4-phosphate phosphohydrolase (EC 3.1.3.25), encoded by echa:ECHHL_0686.

Streptomycin biosynthesis
- Inositol 3-phosphate + H2O → Phosphate + L-Inositol in the cytosol. Myo-Inositol-1(Or 4)-Monophosphatase (EC 3.1.3.25), encoded by echa:ECHHL_0686.

Histidine metabolism
- phosphoribosylformiminoaicar-phosphate ⇌ phosphoribulosylformimino-AICAR-phosphate in the cytosol. 1-(5-Phosphoribosyl)-5-[(5-Phosphoribosylamino)Methylideneamino]Imidazole-4-Carboxamide Ketol-Isomerase (EC 5.3.1.16), encoded by cha:CHAB381_0946.

Styrene degradation
- Acrylamide + H2O → Acrylate + NH3 in the cytosol. Acrylamidase (EC 3.5.1.4), encoded by lagg:B0E33_10030.

superpathway of seleno-compound metabolism
- O-Acetyl-L-serine + Selenide ⇌ Selenocysteine + Acetate in the cytosol. O3-Acetyl-L-serine acetate-lyase (adding hydrogen sulfide) (EC 2.5.1.47), encoded by thap:FNC98_15825.

Chloroalkane and chloroalkene degradation
- cis-3-Chloro-2-propene-1-ol + NAD ⇌ cis-3-Chloroallyl aldehyde + NADH + H+ in the cytosol. cis-3-Chloro-2-propene-1-ol:NAD+ oxidoreductase (EC 1.1.1.1), encoded by myt:MYE_00095.

Naphthalene degradation
- (2-Naphthyl)methanol + NAD ⇌ 2-Naphthaldehyde + NADH + H+ in the cytosol. Alcohol:Nad+ Oxidoreductase (EC 1.1.1.1), encoded by myt:MYE_00095.
- 1-Naphthalenemethanol + NAD ⇌ 1-Naphthaldehyde + NADH + H+ in the cytosol. 1-Hydroxymethylnaphthalene:Nad+ Oxidoreductase (EC 1.1.1.1), encoded by myt:MYE_00095.

Tyrosine metabolism
- 3,4-Dihydroxymandelaldehyde + NADH + H+ ⇌ 3,4-Dihydroxyphenylethyleneglycol + NAD in the cytosol. 3,4-Dihydroxyphenylglycolaldehyde Reductase (EC 1.1.1.1), encoded by myt:MYE_00095.
- H2O + L-Tyrosine → Phenol + NH3 + Pyruvate in the cytosol. L-Tyrosine Phenol-Lyase (Deaminating; Pyruvate-Forming) (EC 4.1.99.2), no gene assigned.

Retinol metabolism
- Retinol + NAD ⇌ Retinal + NADH + H+ in the cytosol. Retinol Dehydrogenase (EC 1.1.1.1, 1.1.1.105), encoded by myt:MYE_00095.

Starch and sucrose metabolism
- UDPglucuronate ⇌ UDPgalacturonate in the cytosol. UDP glucuronic epimerase (EC 5.1.3.6), encoded by deo:CAY53_10930.

Limonene and pinene degradation
- Perillyl alcohol + NAD ⇌ Perillaldehyde + NADH + H+ in the cytosol. Perillyl-alcohol:NAD+ oxidoreductase (EC 1.1.1.144), encoded by ag:AAC25032.

unsaturated, even numbered fatty acid beta-oxidation
- 3-Hydroxybutanoyl-CoA ⇌ H2O + Crotonyl-CoA in the cytosol. Atech2 (EC 4.2.1.119, 4.2.1.17, 4.2.1.55), encoded by dex:HWD60_13890.

2'-deoxy-alpha-D-ribose 1-phosphate degradation
- DEOXY-RIBOSE-5P → Acetaldehyde + Glyceraldehyde3-phosphate in the cytosol. Deoxyribose-Phosphate Aldolase (EC 4.1.2.4), no gene assigned.

C4 photosynthetic carbon assimilation cycle, NAD-ME type
- L-Alanine [extracellular] → L-Alanine [cytosol]. L-alanine transport via diffusion (extracellular to periplasm), no gene assigned.

superpathway of fatty acid biosynthesis II (plant)
- NAD + Palmitoyl-ACP → NADH + H+ + (2E)-Hexadecenoyl-[acp] in the cytosol. Trans Hexadecenoyl-[Acp] Reductase (EC 1.3.1.9), no gene assigned.

pyruvate fermentation to hexanol (engineered)
- NADH + H+ + (2E)-Hexenoyl-CoA → Hexanoyl-CoA + NAD in the cytosol. Trans-2-Hexenoyl-Coa  Reductase (Nad+) (EC 1.3.1.44), no gene assigned.

mixed acid fermentation
- Phosphate + Oxaloacetate → Phosphoenolpyruvate + H2CO3 in the cytosol. Phosphate:Oxaloacetate Carboxy-Lyase (Phosphorylating) (EC 4.1.1.31), no gene assigned.

2-deoxy-D-ribose degradation I
- Thyminose + ATP → ADP + H+ + DEOXY-RIBOSE-5P in the cytosol. rxn46094_c (EC 2.7.1.15), no gene assigned.

4-coumarate degradation (anaerobic)
- NAD(P)+ + H2O + p-Hydroxybenzaldehyde → NADH-P-OR-NOP + 2 H+ + 4-Hydroxybenzoate in the cytosol. 4-hydroxybenzaldehyde dehydrogenase (EC 1.2.1.-), no gene assigned.

iron reduction and absorption
- 2 Fe2+ [extracellular] → 2 Fe2+ [cytosol]. RXN-9458.ce, no gene assigned.

sorbitol biosynthesis II
- D-Fructose + D-Glucose → Sorbitol + Gluconolactone in the cytosol. D-Glucose:D-fructose oxidoreductase (EC 1.1.99.28), no gene assigned.

fatty acid salvage
- Octanoyl-CoA + Malonyl-acyl-carrierprotein- → CoA + CO2 + 3-oxodecanoyl-acp in the cytosol. octanoyl-CoA:malonyl-[acyl-carrier protein] C-heptanoyltransferase (decarboxylating, CoA-forming) (EC 2.3.1.207), no gene assigned.

Carbon fixation pathways in prokaryotes
- PPi + AMP + H+ + 3-Hydroxypropanoyl-CoA → ATP + CoA + Hydracrylic acid in the cytosol. 3-Hydroxypropionate:Coa Ligase (Amp-Forming) (EC 6.2.1.36), no gene assigned.

superpathway of phospholipid biosynthesis I (bacteria)
- Glycerol-3-phosphate + strcoa → CoA + 1-octadecanoyl-sn-glycerol 3-phosphate in the cytosol. Acyl-Coa:Sn-Glycerol-3-Phosphate 1-O-Acyltransferase (EC 2.3.1.15), no gene assigned.

anaerobic aromatic compound degradation (Thauera aromatica)
- Phosphate + Phenol → H2O + Phenylphosphate in the cytosol. phenol kinase, no gene assigned.

Sulfur metabolism
- FAD + AMP + H+ + Sulfite → APS + FADH2 in the cytosol. Amp,Sulfite:Acceptor Oxidoreductase (Adenosine-5'-Phosphosulfate-Forming) (EC 1.8.99.2), no gene assigned.

L-valine degradation I
- NAD + CoA + 3-Methyl-2-oxobutanoate → NADH + CO2 + Isobutyryl-CoA in the cytosol. 3-Methyl-2-Oxobutanoate:Nad+ Oxidoreductase (Coa-Mehtylpropanoylating) (EC 1.2.1.25), no gene assigned.

Valine, leucine and isoleucine biosynthesis
- Pyruvate + L-Valine → L-Alanine + 3-Methyl-2-oxobutanoate in the cytosol. L-Valine:pyruvate aminotransferase (EC 2.6.1.66), no gene assigned.

Pentose and glucuronate interconversions
- UTP + Glucose-1-phosphate → PPi + UDP-glucose in the cytosol. UTP:alpha-D-glucose-1-phosphate uridylyltransferase (EC 2.7.7.9), no gene assigned.

homolactic fermentation
- D-glucose-6-phosphate → 6-O-phosphonato-beta-D-fructofuranose in the cytosol. Glucose 6 Phosphate Isomerase (EC 5.3.1.9), no gene assigned.

oxygenic photosynthesis
- 2 Reduced-ferredoxins + NADP + H+ → 2 Oxidized-ferredoxins + NADPH in the cytosol. Tpnh-Ferredoxin Reductase (EC 1.18.1.2), no gene assigned.

reductive TCA cycle II
- ADP + Phosphate + 2 H+ + Oxalosuccinate → H2O + ATP + CO2 + 2-Oxoglutarate in the cytosol. 2-oxoglutarate carboxylase (EC 6.4.1.7), no gene assigned.

L-proline biosynthesis II (from arginine)
- H2O + 2 H+ + Citrulline → CO2 + NH3 + Ornithine in the cytosol. L-Citrulline N5-carbamoyldihydrolase (EC 3.5.1.20), no gene assigned.

superpathway of bacteriochlorophyll a biosynthesis
- 2 ADP + 2 Phosphate + Divinyl chlorophyllide a + 2 Oxidized-ferredoxins → 2 H2O + 2 ATP + Divinylprotochlorophyllide + 2 Reduced-ferredoxins in the cytosol. rxn45223_c, no gene assigned.